A KEGG organism pathway
Organism: Bacillus thuringiensis serovar konkukian 97-27 (Prokaryotes > Bacteria > Bacilli > Bacillus) (part 2 of 2)
Derived from the reference map by orthology, which does not show that the pathway is active here.

Reaction sequence 12:
(3) Precursor Z => Molybdopterin. Precursor Z + 2 Thiocarboxy-[sulfur-carrier protein] <=> Molybdopterin + 2 Sulfur-carrier protein (R09395, EC 2.8.1.12). Catalysed by molybdopterin synthase catalytic subunit: moaE (BT9727_1962), moaE (BT9727_3323), moaE (BT9727_4452).
(4) Molybdopterin => Adenylated molybdopterin. ATP + Molybdopterin <=> Diphosphate + Adenylated molybdopterin (R09726, EC 2.7.7.75). Catalysed by molybdopterin adenylyltransferase: mobB (BT9727_4497).
(5) Adenylated molybdopterin => Molybdoenzyme molybdenum cofactor. Adenylated molybdopterin + Molybdate <=> Molybdoenzyme molybdenum cofactor + AMP + H2O (R09735, EC 2.10.1.1). Catalysed by molybdopterin molybdotransferase: moeA (BT9727_1961), moeA (BT9727_3324), moeA (BT9727_4454).

Reaction sequence 13:
(1) IMP => N6-(1,2-Dicarboxyethyl)-AMP. GTP + IMP + L-Aspartate <=> GDP + Orthophosphate + N6-(1,2-Dicarboxyethyl)-AMP (R01135, EC 6.3.4.4). Catalysed by adenylosuccinate synthase: purA (BT9727_5148).
(2) N6-(1,2-Dicarboxyethyl)-AMP => AMP. N6-(1,2-Dicarboxyethyl)-AMP <=> Fumarate + AMP (R01083, EC 4.3.2.2). Catalysed by adenylosuccinate lyase: purB (BT9727_0262).
(3) AMP => ADP. ATP + AMP <=> 2 ADP (R00127, EC 2.7.4.3). Catalysed by adenylate kinase: adk (BT9727_0127).
(4) ADP => ATP. ATP + NDP <=> ADP + Nucleoside triphosphate (R00331, EC 2.7.4.6). Catalysed by nucleoside-diphosphate kinase: ndk.

Reaction sequence 14:
(1) Tetrahydrofolate => 5,10-Methylenetetrahydrofolate. 5,10-Methylenetetrahydrofolate + Glycine + H2O <=> Tetrahydrofolate + L-Serine (R00945, EC 2.1.2.1). Catalysed by glycine hydroxymethyltransferase: glyA (BT9727_4998).
(2) 5,10-Methylenetetrahydrofolate <=> 5,10-Methenyltetrahydrofolate. 5,10-Methylenetetrahydrofolate + NADP+ <=> 5,10-Methenyltetrahydrofolate + NADPH (R01220, EC 1.5.1.5). Catalysed by methylenetetrahydrofolate dehydrogenase (NADP+) / methenyltetrahydrofolate cyclohydrolase: folD (BT9727_3923).
(3) 5,10-Methenyltetrahydrofolate <=> 10-Formyltetrahydrofolate. 5,10-Methenyltetrahydrofolate + H2O <=> 10-Formyltetrahydrofolate + H+ (R01655, EC 3.5.4.9). Catalysed by methylenetetrahydrofolate dehydrogenase (NADP+) / methenyltetrahydrofolate cyclohydrolase: folD.
(4) 10-Formyltetrahydrofolate => Tetrahydrofolate. Tetrahydrofolate + Formate + ATP <=> ADP + Orthophosphate + 10-Formyltetrahydrofolate (R00943, EC 6.3.4.3). Catalysed by formate--tetrahydrofolate ligase: fhs (BT9727_1938).

Reaction sequence 15:
(1) Octanoyl-[acp] => [Glycine cleavage system H]-N6-octanoyl-L-lysine. Octanoyl-[acp] + Glycine cleavage system H <=> [Glycine cleavage system H]-N6-octanoyl-L-lysine + Acyl-carrier protein (R12428, EC 2.3.1.181). Catalysed by lipoyl(octanoyl) transferase: lplA (BT9727_3952).
(2) [Glycine cleavage system H]-N6-octanoyl-L-lysine => Dihydrolipoylprotein. [Glycine cleavage system H]-N6-octanoyl-L-lysine + [Fe-S] cluster scaffold protein carrying a [4Fe-4S]2+ cluster + 2 S-Adenosyl-L-methionine + 2 Reduced [2Fe-2S] ferredoxin + 8 H+ <=> Dihydrolipoylprotein + [Fe-S] cluster scaffold protein + 2 Hydrogen sulfide + 4 Fe2+ + 2 L-Methionine + 2 5'-Deoxyadenosine + 2 Oxidized [2Fe-2S] ferredoxin (R12424, EC 2.8.1.8). Catalysed by lipoyl synthase: lipA (BT9727_4682).
(3) Dihydrolipoylprotein => Enzyme N6-(dihydrolipoyl)lysine. Dihydrolipoylprotein + Lipoyl-carrier protein E2 <=> Glycine cleavage system H + Enzyme N6-(dihydrolipoyl)lysine (R12432, EC 2.3.1.204). Catalysed by lipoyl-[GcvH]:protein N-lipoyltransferase: lplA (BT9727_5067).

Reaction sequence 16:
(1) L-Glutamate => L-Glutamyl-tRNA(Glu). tRNA(Glu) + L-Glutamate + ATP <=> L-Glutamyl-tRNA(Glu) + Diphosphate + AMP (R05578, EC 6.1.1.24). Catalysed by nondiscriminating glutamyl-tRNA synthetase: gltX (BT9727_0084).
(2) L-Glutamyl-tRNA(Glu) => (S)-4-Amino-5-oxopentanoate. Reaction R04109 (hemA), as in step 1 of reaction sequence 4.
(3) (S)-4-Amino-5-oxopentanoate => 5-Aminolevulinate. Reaction R02272 (gsaB, hemL), as in step 2 of reaction sequence 4.
(4) 5-Aminolevulinate => Porphobilinogen. Reaction R00036 (hemB), as in step 3 of reaction sequence 4.
(5) Porphobilinogen => Hydroxymethylbilane. Reaction R00084 (hemC), as in step 4 of reaction sequence 4.
(6) Hydroxymethylbilane => Uroporphyrinogen III. Reaction R03165 (hemD, BT9727_1968), as in step 5 of reaction sequence 4.
(7) Uroporphyrinogen III => Coproporphyrinogen III. Reaction R03197 (hemE), as in step 6 of reaction sequence 4.
(8) Coproporphyrinogen III => Protoporphyrinogen IX. Coproporphyrinogen III + 2 S-Adenosyl-L-methionine <=> Protoporphyrinogen IX + 2 CO2 + 2 L-Methionine + 2 5'-Deoxyadenosine (R06895, EC 1.3.98.3). Catalysed by oxygen-independent coproporphyrinogen III oxidase: hemN (BT9727_0777), hemN (BT9727_4054).
(9) Protoporphyrinogen IX => Protoporphyrin. Protoporphyrinogen IX + 3 Oxygen <=> Protoporphyrin + 3 Hydrogen peroxide (R03222, EC 1.3.3.4). Catalysed by protoporphyrinogen/coproporphyrinogen III oxidase: hemY.
(10) Protoporphyrin => Heme. Protoporphyrin + Fe2+ <=> Heme + 2 H+ (R00310, EC 4.98.1.1). Catalysed by protoporphyrin/coproporphyrin ferrochelatase: hemH.

Reaction sequence 17 (genes listed for only part of it):
(1) Sulfur-carrier protein => Adenylyl-[sulfur-carrier protein]. Sulfur-carrier protein + ATP <=> Adenylyl-[sulfur-carrier protein] + Diphosphate (R07459, EC 2.7.7.73). Catalysed by sulfur carrier protein ThiS adenylyltransferase: thiF (BT9727_0643).
(2) Adenylyl-[sulfur-carrier protein] => Thiocarboxy-[sulfur-carrier protein]. [Enzyme]-S-sulfanylcysteine + Adenylyl-[sulfur-carrier protein] + Reduced acceptor <=> AMP + Thiocarboxy-[sulfur-carrier protein] + [Enzyme]-cysteine + Acceptor (R07461, EC 2.8.1.4). Catalysed by tRNA uracil 4-sulfurtransferase: thiI (BT9727_4381).
(3) New starting compound: Glycine => Iminoglycine. Glycine + Oxygen <=> Iminoglycine + Hydrogen peroxide (R07463, EC 1.4.3.19). Catalysed by glycine oxidase: goxB (BT9727_0640).
(4) 1-Deoxy-D-xylulose 5-phosphate + Iminoglycine + Thiocarboxy-[sulfur-carrier protein] => 2-[(2R,5Z)-2-Carboxy-4-methylthiazol-5(2H)-ylidene]ethyl phosphate. 1-Deoxy-D-xylulose 5-phosphate + Iminoglycine + Thiocarboxy-[sulfur-carrier protein] <=> 2-[(2R,5Z)-2-Carboxy-4-methylthiazol-5(2H)-ylidene]ethyl phosphate + Sulfur-carrier protein + 2 H2O (R10247, EC 2.8.1.10). Catalysed by thiazole synthase: thiG (BT9727_0642).
(5) 2-[(2R,5Z)-2-Carboxy-4-methylthiazol-5(2H)-ylidene]ethyl phosphate <=> 2-(2-Carboxy-4-methylthiazol-5-yl)ethyl phosphate (R09977, EC 5.3.99.10). Catalysed by thiazole tautomerase (transcriptional regulator TenI): thiE (BT9727_0639).
(6) New starting compound: Aminoimidazole ribotide => 4-Amino-2-methyl-5-(phosphooxymethyl)pyrimidine. Aminoimidazole ribotide + S-Adenosyl-L-methionine <=> 4-Amino-2-methyl-5-(phosphooxymethyl)pyrimidine + 5'-Deoxyadenosine + L-Methionine + Formate + CO (R03472, EC 4.1.99.17). Catalysed by phosphomethylpyrimidine synthase: thiC (BT9727_4908).
(7) 4-Amino-2-methyl-5-(phosphooxymethyl)pyrimidine => 4-Amino-5-hydroxymethyl-2-methylpyrimidine diphosphate. ATP + 4-Amino-2-methyl-5-(phosphooxymethyl)pyrimidine <=> ADP + 4-Amino-5-hydroxymethyl-2-methylpyrimidine diphosphate (R04509, EC 2.7.4.7). Catalysed by hydroxymethylpyrimidine/phosphomethylpyrimidine kinase: thiD (BT9727_0644).
(8) 4-Amino-5-hydroxymethyl-2-methylpyrimidine diphosphate + 2-(2-Carboxy-4-methylthiazol-5-yl)ethyl phosphate => Thiamin monophosphate. 4-Amino-5-hydroxymethyl-2-methylpyrimidine diphosphate + 2-(2-Carboxy-4-methylthiazol-5-yl)ethyl phosphate <=> Thiamin monophosphate + Diphosphate + CO2 (R10712, EC 2.5.1.3). Catalysed by thiamine-phosphate pyrophosphorylase: thiE (BT9727_0353).
(9) Thiamin monophosphate => Thiamin diphosphate. Reaction R00617. No gene is listed for this step.

Reaction sequence 18:
(1) L-Glutamine => Carbamoyl phosphate. 2 ATP + L-Glutamine + HCO3- + H2O <=> 2 ADP + Orthophosphate + L-Glutamate + Carbamoyl phosphate (R00575, EC 6.3.5.5). Catalysed by carbamoyl-phosphate synthase large subunit: carB (BT9727_3628); carbamoyl-phosphate synthase small subunit: carA (BT9727_3629).
(2) Carbamoyl phosphate => N-Carbamoyl-L-aspartate. Carbamoyl phosphate + L-Aspartate <=> Orthophosphate + N-Carbamoyl-L-aspartate (R01397, EC 2.1.3.2). Catalysed by aspartate carbamoyltransferase catalytic subunit: pyrB (BT9727_3631).
(3) N-Carbamoyl-L-aspartate => (S)-Dihydroorotate. (S)-Dihydroorotate + H2O <=> N-Carbamoyl-L-aspartate (R01993, EC 3.5.2.3). Catalysed by dihydroorotase: pyrC (BT9727_3630), adenine deaminase (BT9727_4580).
(4) (S)-Dihydroorotate => Orotate. (S)-Dihydroorotate + NAD+ <=> Orotate + H+ + NADH (R01869, EC 1.3.1.14). Catalysed by dihydroorotate dehydrogenase electron transfer subunit: pyrK (BT9727_3627); dihydroorotate dehydrogenase (NAD+) catalytic subunit: pyrD (BT9727_3626).
(5) Orotate + 5-Phospho-alpha-D-ribose 1-diphosphate => Orotidine 5'-phosphate. Orotidine 5'-phosphate + Diphosphate <=> Orotate + 5-Phospho-alpha-D-ribose 1-diphosphate (R01870, EC 2.4.2.10). Catalysed by orotate phosphoribosyltransferase: pyrE (BT9727_0532), pyrE (BT9727_3624).
(6) Orotidine 5'-phosphate => UMP. Orotidine 5'-phosphate <=> UMP + CO2 (R00965, EC 4.1.1.23). Catalysed by orotidine-5'-phosphate decarboxylase: pyrF (BT9727_3625).

Reaction sequence 19 (genes listed for only part of it):
(1) L-Tryptophan => L-Formylkynurenine. L-Tryptophan + Oxygen <=> L-Formylkynurenine (R00678, EC 1.13.11.11). Catalysed by tryptophan 2,3-dioxygenase: BT9727_2521.
(2) L-Formylkynurenine => L-Kynurenine. L-Formylkynurenine + H2O <=> Formate + L-Kynurenine (R01959, EC 3.5.1.9). Catalysed by arylformamidase: BT9727_2522.
(3) L-Kynurenine => 3-Hydroxy-L-kynurenine. Reaction R01960. No gene is listed for this step.
(4) 3-Hydroxy-L-kynurenine => 3-Hydroxyanthranilate. 3-Hydroxy-L-kynurenine + H2O <=> 3-Hydroxyanthranilate + L-Alanine (R02668, EC 3.7.1.3). Catalysed by kynureninase: kynU (BT9727_2523).
(5) 3-Hydroxyanthranilate => 2-Amino-3-carboxymuconate semialdehyde. Reaction R02665. No gene is listed for this step.
(6) 2-Amino-3-carboxymuconate semialdehyde => Quinolinate. Quinolinate + H2O <=> 2-Amino-3-carboxymuconate semialdehyde (R04293). Non-enzymatic.
(7) Quinolinate => Nicotinate D-ribonucleotide. Reaction R03348 (nadC), as in step 3 of reaction sequence 8.
(8) Nicotinate D-ribonucleotide => Deamino-NAD+. Reaction R03005 (nadD), as in step 4 of reaction sequence 8.
(9) Deamino-NAD+ => NAD+. Reaction R00189 (nadE), as in step 5 of reaction sequence 8.

Further reactions:
2-Methoxy-6-all-trans-polyprenyl-1,4-benzoquinol => 5-Methoxy-2-methyl-3-(all-trans-polyprenyl)benzene-1,4-diol. S-Adenosyl-L-methionine + 2-Methoxy-6-all-trans-polyprenyl-1,4-benzoquinol <=> S-Adenosyl-L-homocysteine + 5-Methoxy-2-methyl-3-(all-trans-polyprenyl)benzene-1,4-diol (R09737, EC 2.1.1.201). Catalysed by demethylmenaquinone methyltransferase / 2-methoxy-6-polyprenyl-1,4-benzoquinol methylase: menG.
Cob(II)yrinate a,c diamide => Adenosyl cobyrinate a,c diamide. 2 ATP + 2 Cob(II)yrinate a,c diamide + [Reduced NADPH---hemoprotein reductase] <=> 2 Triphosphate + 2 Adenosyl cobyrinate a,c diamide + [Oxidized NADPH---hemoprotein reductase] (R12184, EC 2.5.1.17). Catalysed by cob(I)alamin adenosyltransferase: yvqK (BT9727_1361).
D-Glucose 1-phosphate => UDP-glucose. UTP + D-Glucose 1-phosphate <=> Diphosphate + UDP-glucose (R00289, EC 2.7.7.9). Catalysed by UTP--glucose-1-phosphate uridylyltransferase: gtaB (BT9727_4630), gtaB (BT9727_4956).
UDP-glucose => UDP-glucuronate. UDP-glucose + H2O + 2 NAD+ <=> UDP-glucuronate + 2 NADH + 2 H+ (R00286, EC 1.1.1.22). Catalysed by UDPglucose 6-dehydrogenase: ugd (BT9727_4879).
2-Oxo-3-hydroxy-4-phosphobutanoate <=> O-Phospho-4-hydroxy-L-threonine. O-Phospho-4-hydroxy-L-threonine + 2-Oxoglutarate <=> 2-Oxo-3-hydroxy-4-phosphobutanoate + L-Glutamate (R05085, EC 2.6.1.52). Catalysed by phosphoserine aminotransferase: serC (BT9727_3023).
Thiamin monophosphate => Thiamine. Thiamin monophosphate + H2O <=> Thiamine + Orthophosphate (R02135, EC 3.1.3.1). Catalysed by alkaline phosphatase: phoB, BT9727_4082.
Thiamine => Thiamin diphosphate. ATP + Thiamine <=> AMP + Thiamin diphosphate (R00619, EC 2.7.6.2). Catalysed by thiamine pyrophosphokinase: BT9727_3600.
3-Aminopropanal => beta-Alanine. 3-Aminopropanal + NAD+ + H2O <=> beta-Alanine + NADH + H+ (R00904, EC 1.2.1.3). Catalysed by aldehyde dehydrogenase (NAD+): BT9727_1176, aldA (BT9727_2591), dhaS (BT9727_3313).
8-Amino-7-(carboxyamino)nonanoate => Dethiobiotin. 8-Amino-7-(carboxyamino)nonanoate + ATP <=> Dethiobiotin + ADP + Orthophosphate (R12934, EC 6.3.3.3). Catalysed by dethiobiotin synthetase: bioD.
[Lipoyl-carrier protein E2]-N6-octanoyl-L-lysine => Enzyme N6-(dihydrolipoyl)lysine. [Lipoyl-carrier protein E2]-N6-octanoyl-L-lysine + [Fe-S] cluster scaffold protein carrying a [4Fe-4S]2+ cluster + 2 S-Adenosyl-L-methionine + 2 Reduced [2Fe-2S] ferredoxin + 8 H+ <=> Enzyme N6-(dihydrolipoyl)lysine + [Fe-S] cluster scaffold protein + 2 Hydrogen sulfide + 4 Fe2+ + 2 L-Methionine + 2 5'-Deoxyadenosine + 2 Oxidized [2Fe-2S] ferredoxin (R12423, EC 2.8.1.8). Catalysed by lipoyl synthase: lipA.
Fe-coproporphyrin III => Heme. Fe-coproporphyrin III + 2 S-Adenosyl-L-methionine <=> Heme + 2 CO2 + 2 5'-Deoxyadenosine + 2 L-Methionine (R12002, EC 1.3.98.6). Catalysed by AdoMet-dependent heme synthase: BT9727_1713.
D-Ribose 5-phosphate + D-Glyceraldehyde 3-phosphate + L-Glutamine => Pyridoxal phosphate. D-Ribose 5-phosphate + D-Glyceraldehyde 3-phosphate + L-Glutamine <=> Pyridoxal phosphate + L-Glutamate + 3 H2O + Orthophosphate (R10089, EC 4.3.3.6). Catalysed by pyridoxal 5'-phosphate synthase pdxS subunit: pdx1 (BT9727_0011); pyridoxal 5'-phosphate synthase pdxT subunit: guaA (BT9727_0012).
4-Amino-4-deoxychorismate => 4-Aminobenzoate. 4-Amino-4-deoxychorismate <=> 4-Aminobenzoate + Pyruvate (R05553, EC 4.1.3.38). Catalysed by 4-amino-4-deoxychorismate lyase: pabC (BT9727_0066).
Phylloquinone => Phylloquinol. Phylloquinone + NADH + H+ <=> Phylloquinol + NAD+ (R03816, EC 1.6.5.2). Catalysed by NAD(P)H dehydrogenase (quinone): BT9727_3099, BT9727_4666.
Heme => Heme O. Heme + H2O + trans,trans-Farnesyl diphosphate <=> Heme O + Diphosphate (R07411, EC 2.5.1.141). Catalysed by heme o synthase: ctaB (BT9727_3688).
Heme O => Heme A. Heme O + H2O + 2 Acceptor <=> Heme A + 2 Reduced acceptor (R07412, EC 1.17.99.9). Catalysed by heme a synthase: ctaA (BT9727_3689).
GTP => 7,8-Dihydroneopterin 3'-triphosphate. GTP + H2O <=> 7,8-Dihydroneopterin 3'-triphosphate + Formate (R00424, EC 3.5.4.16). Catalysed by GTP cyclohydrolase IA: mtrA.
7,8-Dihydroneopterin 3'-triphosphate => 6-Pyruvoyltetrahydropterin. 7,8-Dihydroneopterin 3'-triphosphate <=> 6-Pyruvoyltetrahydropterin + Triphosphate (R04286, EC 4.2.3.12). Catalysed by 6-pyruvoyltetrahydropterin/6-carboxytetrahydropterin synthase: ygcM (BT9727_1231).
4-Methyl-5-(2-phosphooxyethyl)thiazole + 4-Amino-5-hydroxymethyl-2-methylpyrimidine diphosphate => Thiamin monophosphate. 4-Amino-5-hydroxymethyl-2-methylpyrimidine diphosphate + 4-Methyl-5-(2-phosphooxyethyl)thiazole <=> Diphosphate + Thiamin monophosphate (R03223, EC 2.5.1.3). Catalysed by thiamine-phosphate pyrophosphorylase: thiE.
Menaquinone => Menaquinol. Menaquinone + H+ + NADH <=> Menaquinol + NAD+ (R02964, EC 1.6.5.2). Catalysed by NAD(P)H dehydrogenase (quinone): BT9727_3099, BT9727_4666.
NAD+ => NADP+. ATP + NAD+ <=> ADP + NADP+ (R00104, EC 2.7.1.23). Catalysed by NAD+ kinase: ppnK (BT9727_1102), ppnK (BT9727_4376).
Dihydrofolate <=> Folate. Dihydrofolate + NAD+ <=> Folate + NADH + H+ (R02235, EC 1.5.1.3). Catalysed by dihydrofolate reductase: dfrA.
Folate => Tetrahydrofolate. Tetrahydrofolate + 2 NAD+ <=> Folate + 2 NADH + 2 H+ (R00937, EC 1.5.1.3). Catalysed by dihydrofolate reductase: dfrA.
Tetrahydrofolate <=> THF-L-glutamate. ATP + Tetrahydrofolate + L-Glutamate <=> ADP + Orthophosphate + THF-L-glutamate (R00942, EC 6.3.2.17). Catalysed by dihydrofolate synthase / folylpolyglutamate synthase: folC.
Folate => Tetrahydrofolate. Tetrahydrofolate + 2 NADP+ <=> Folate + 2 NADPH + 2 H+ (R00940, EC 1.5.1.3). Catalysed by dihydrofolate reductase: dfrA.
Dihydrofolate <=> Folate. Dihydrofolate + NADP+ <=> Folate + NADPH + H+ (R02236, EC 1.5.1.3). Catalysed by dihydrofolate reductase: dfrA.
Thiamine => 5-(2-Hydroxyethyl)-4-methylthiazole + 4-Amino-5-hydroxymethyl-2-methylpyrimidine. Thiamine + H2O <=> 4-Amino-5-hydroxymethyl-2-methylpyrimidine + 5-(2-Hydroxyethyl)-4-methylthiazole + H+ (R02133, EC 3.5.99.2). Catalysed by thiaminase (transcriptional activator TenA): tenA (BT9727_0635), tenA (BT9727_2391).
4-Amino-5-hydroxymethyl-2-methylpyrimidine => 4-Amino-2-methyl-5-(phosphooxymethyl)pyrimidine. ATP + 4-Amino-5-hydroxymethyl-2-methylpyrimidine <=> ADP + 4-Amino-2-methyl-5-(phosphooxymethyl)pyrimidine (R03471, EC 2.7.1.49). Catalysed by hydroxymethylpyrimidine/phosphomethylpyrimidine kinase: thiD.
5-(2-Hydroxyethyl)-4-methylthiazole => 4-Methyl-5-(2-phosphooxyethyl)thiazole. ATP + 5-(2-Hydroxyethyl)-4-methylthiazole <=> ADP + 4-Methyl-5-(2-phosphooxyethyl)thiazole (R04448, EC 2.7.1.50). Catalysed by hydroxyethylthiazole kinase: thiM (BT9727_0352).
Enzyme N6-(dihydrolipoyl)lysine <=> Enzyme N6-(lipoyl)lysine. Enzyme N6-(dihydrolipoyl)lysine + NAD+ <=> Enzyme N6-(lipoyl)lysine + NADH + H+ (R07618, EC 1.8.1.4). Catalysed by dihydrolipoyl dehydrogenase: acoL (BT9727_2536), pdhD (BT9727_3712), bfmbC (BT9727_3906).
Pyridoxal <=> Pyridoxal phosphate. ATP + Pyridoxal <=> ADP + Pyridoxal phosphate (R00174, EC 2.7.1.35). Catalysed by pyridoxine kinase: thiD (BT9727_5093).
L-Methionine => S-Adenosyl-L-methionine. Orthophosphate + Diphosphate + S-Adenosyl-L-methionine <=> ATP + L-Methionine + H2O (R00177, EC 2.5.1.6). Catalysed by S-adenosylmethionine synthetase: metK (BT9727_4500).
Nicotinate => Nicotinate D-ribonucleotide. Nicotinate D-ribonucleotide + Diphosphate + ADP + Orthophosphate <=> Nicotinate + 5-Phospho-alpha-D-ribose 1-diphosphate + ATP + H2O + H+ (R01724, EC 6.3.4.21). Catalysed by nicotinate phosphoribosyltransferase: pncB (BT9727_0507), pncB (BT9727_4421).
Cob(I)alamin => Cobamide coenzyme. ATP + Cob(I)alamin <=> Triphosphate + Cobamide coenzyme (R01492, EC 2.5.1.17). Catalysed by cob(I)alamin adenosyltransferase: yvqK.
Pyridoxine <=> Pyridoxine phosphate. ATP + Pyridoxine <=> ADP + Pyridoxine phosphate (R01909, EC 2.7.1.35). Catalysed by pyridoxine kinase: thiD.
3-(4-Hydroxyphenyl)pyruvate => Homogentisate. 3-(4-Hydroxyphenyl)pyruvate + Oxygen <=> Homogentisate + CO2 (R02521, EC 1.13.11.27). Catalysed by 4-hydroxyphenylpyruvate dioxygenase: hppD (BT9727_0213).
L-Cysteine => [Enzyme]-S-sulfanylcysteine. [Enzyme]-cysteine + L-Cysteine <=> [Enzyme]-S-sulfanylcysteine + L-Alanine (R07460, EC 2.8.1.7). Catalysed by cysteine desulfurase: BT9727_4129, nifS (BT9727_4165), BT9727_4382.
Octanoic acid => [Lipoyl-carrier protein E2]-N6-octanoyl-L-lysine. ATP + Octanoic acid + Lipoyl-carrier protein E2 <=> [Lipoyl-carrier protein E2]-N6-octanoyl-L-lysine + AMP + Diphosphate (R12429, EC 6.3.1.20). Catalysed by lipoate---protein ligase: lplA (BT9727_1001).
7,8-Dihydrobiopterin => Tetrahydrobiopterin. Tetrahydrobiopterin + NADP+ <=> 7,8-Dihydrobiopterin + NADPH + H+ (R11765, EC 1.5.1.3). Catalysed by dihydrofolate reductase: dfrA.
THF-polyglutamate <=> THF-polyglutamate. ATP + THF-polyglutamate(n) + L-Glutamate <=> ADP + Orthophosphate + THF-polyglutamate(n+1) (R04241, EC 6.3.2.17). Catalysed by dihydrofolate synthase / folylpolyglutamate synthase: folC.

The pathway described above: Biosynthesis of cofactors - Bacillus thuringiensis serovar konkukian 97-27
KEGG pathway btk01240

Modules complete in this genome:
Riboflavin biosynthesis, plants and bacteria, GTP => riboflavin/FMN/FAD (M00125)
Tetrahydrofolate biosynthesis, GTP => THF (M00126)
Adenine ribonucleotide biosynthesis, IMP => ADP,ATP (M00049)
Pyrimidine ribonucleotide biosynthesis, UMP => UDP/UTP,CDP/CTP (M00052)
C1-unit interconversion, prokaryotes (M00140)
NAD biosynthesis, aspartate => quinolinate => NAD (M00115)
Menaquinone biosynthesis, chorismate (+ polyprenyl-PP) => menaquinol (M00116)
Pantothenate biosynthesis, valine/L-aspartate => pantothenate (M00119)
Coenzyme A biosynthesis, pantothenate => CoA (M00120)
Biotin biosynthesis, pimeloyl-ACP/CoA => biotin (M00123)
Pimeloyl-ACP biosynthesis, BioC-BioH pathway, malonyl-ACP => pimeloyl-ACP (M00572)
Siroheme biosynthesis, glutamyl-tRNA => siroheme (M00846)
Lipoic acid biosynthesis, animals and bacteria, octanoyl-ACP => dihydrolipoyl-H => dihydrolipoyl-E2 (M00883)
Molybdenum cofactor biosynthesis, GTP => molybdenum cofactor (M00880)
Heme biosynthesis, bacteria, glutamyl-tRNA => coproporphyrin III => heme (M00926)
Pyridoxal phosphate biosynthesis, R5P + glyceraldehyde-3P + glutamine => pyridoxal-P (M00916)
